One subsystem of AGORA2 Escherichia coli EC1849, a genome-scale metabolic model of Escherichia coli EC1849, version 2.01: 5 reactions and 6 genes.

1. 6-phospho-3-hexuloisomerase, EC 5.3.1.27
   D-arabino-6-Phospho-hex-3-ulose <=> D-Fructose 6-phosphate  (cytosol)
   Genes: BD85_RS04595 or WP_001149589.1

2. alpha,beta-Dihydroxyethyl-TPP:formaldehyde glycolaldehydetransferase
   alpha,beta-Dihydroxyethyl-ThDP + formaldehyde <=> glycerone + H+ + Thiamine diphosphate  (cytosol)
   Genes: WP_000006821.1

3. D-Xylulose-5-phosphate:formaldehyde glycolaldehydetransferase
   formaldehyde + D-xylulose 5-phosphate(2-) <=> glycerone + Glyceraldehyde 3-phosphate  (cytosol)
   Genes: WP_000006821.1

4. formaldehyde dehydrogenase, EC 1.1.1, 1.1.1.284
   hydroxymethylglutathione + NAD+ <=> S-formylglutathionate(1-) + H+ + NADH  (cytosol)
   Genes: BD85_RS23020 or WP_000842102.1

5. S-(hydroxymethyl)glutathione:NADP+ oxidoreductase, EC 1.1.1.284
   S-(hydroxymethyl)glutathione(1-) + NADP+ <=> S-formylglutathionate(1-) + H+ + NADPH  (cytosol)
   Genes: WP_000646142.1 or (BD85_RS23020 or WP_000842102.1)

Subsystem: Methane metabolism